# Cardiolipin Biosynthesis CL(18:1(11Z)/18:0/18:1(9Z)/16:0) (SMP0078705, PW079721)

Organism: Bos taurus
Category: Metabolite Pathway / Metabolic
Propagated by homology from SMP0028507

## Description
Cardiolipin (CL) is an important component of the inner mitochondrial membrane where it constitutes about 20% of the total lipid composition. It is essential for the optimal function of numerous enzymes that are involved in mitochondrial energy metabolism. (Wikipedia) Cardiolipin biosynthesis occurs mainly in the mitochondria, but there also exists an alternative synthesis route for CDP-diacylglycerol that takes place in the endoplasmic reticulum. This second route may supplement this pathway. All membrane-localized enzymes are coloured dark green in the image. First, dihydroxyacetone phosphate (or glycerone phosphate) from glycolysis is used by the cytosolic enzyme glycerol-3-phosphate dehydrogenase [NAD(+)] to synthesize sn-glycerol 3-phosphate. Second, the mitochondrial outer membrane enzyme glycerol-3-phosphate acyltransferase esterifies an acyl-group to the sn-1 position of sn-glycerol 3-phosphate to form 1-acyl-sn-glycerol 3-phosphate (lysophosphatidic acid or LPA). Third, the enzyme 1-acyl-sn-glycerol-3-phosphate acyltransferase converts LPA into phosphatidic acid (PA or 1,2-diacyl-sn-glycerol 3-phosphate) by esterifying an acyl-group to the sn-2 position of the glycerol backbone. PA is then transferred to the inner mitochondrial membrane to continue cardiolipin synthesis. Fourth, magnesium-dependent phosphatidate cytidylyltransferase catalyzes the conversion of PA into CDP-diacylglycerol. Fifth, CDP-diacylglycerol--glycerol-3-phosphate 3-phosphatidyltransferase synthesizes phosphatidylglycerophosphate (PGP). Sixth, phosphatidylglycerophosphatase and protein-tyrosine phosphatase dephosphorylates PGP to form phosphatidylglycerol (PG). Last, cardiolipin synthase catalyzes the synthesis of cardiolipin by transferring a phosphatidyl group from a second CDP-diacylglycerol to PG. It requires a divalent metal cation cofactor.

## Proteins
Glycerol-3-phosphate dehydrogenase [NAD(+)], cytoplasmic (GPD1, Q5EA88); Phosphatidate cytidylyltransferase 2 (CDS2, A0JNC1); Dihydroxyacetone phosphate acyltransferase (GNPAT, A4IF87); CDP-diacylglycerol--glycerol-3-phosphate 3-phosphatidyltransferase, mitochondrial (PGS1, Q2KJ28); CRLS1 protein (CRLS1, A5PJS7); Protein tyrosine phosphatase, mitochondrial 1 (PTPMT1, Q2NKZ7); 1-acyl-sn-glycerol-3-phosphate acyltransferase delta (AGPAT4, Q5E9R2)

## Metabolites
CDP-DG(18:1(11Z)/18:0); CDP-DG(18:1(9Z)/16:0); CL(18:1(11Z)/18:0/18:1(9Z)/16:0); Coenzyme A; Cytidine monophosphate; Cytidine triphosphate; Dihydroxyacetone phosphate; Glycerol 3-phosphate; Hydrogen Ion; LPA(18:1(11Z)/0:0); NAD; NADH; PA(18:1(11Z)/18:0); PG(18:1(11Z)/18:0); PGP(18:1(11Z)/18:0); Phosphate; Pyrophosphate; Stearoyl-CoA; Water; cis-Vaccenoyl-CoA

## Steps
1. NADH + Dihydroxyacetone phosphate + Hydrogen Ion => NAD + Glycerol 3-phosphate; catalyst: Glycerol-3-phosphate dehydrogenase [NAD(+)], cytoplasmic (GPD1)
2. Glycerol 3-phosphate + cis-Vaccenoyl-CoA => Coenzyme A + LPA(18:1(11Z)/0:0); catalyst: Dihydroxyacetone phosphate acyltransferase (GNPAT)
3. Stearoyl-CoA + LPA(18:1(11Z)/0:0) => Coenzyme A + PA(18:1(11Z)/18:0); catalyst: 1-acyl-sn-glycerol-3-phosphate acyltransferase delta (AGPAT4)
4. Transport: PA(18:1(11Z)/18:0) [Mitochondrial Outer Membrane] => PA(18:1(11Z)/18:0) [Mitochondrial Inner Membrane]
5. Cytidine triphosphate + PA(18:1(11Z)/18:0) => CDP-DG(18:1(11Z)/18:0) + Pyrophosphate; catalyst: Phosphatidate cytidylyltransferase 2 (CDS2); EC 2.7.7.41
6. CDP-DG(18:1(11Z)/18:0) + Glycerol 3-phosphate => Cytidine monophosphate + PGP(18:1(11Z)/18:0); catalyst: CDP-diacylglycerol--glycerol-3-phosphate 3-phosphatidyltransferase, mitochondrial (PGS1); EC 2.7.8.5
7. Water + PGP(18:1(11Z)/18:0) => Phosphate + PG(18:1(11Z)/18:0); catalyst: Protein tyrosine phosphatase, mitochondrial 1 (PTPMT1)
8. CDP-DG(18:1(9Z)/16:0) + PG(18:1(11Z)/18:0) => CL(18:1(11Z)/18:0/18:1(9Z)/16:0) + Cytidine monophosphate; catalyst: CRLS1 protein (CRLS1)

## Linked pathways
Glycolysis via Dihydroxyacetone phosphate

## References
PMID 22409430, PMID 16305752, PMID 19393038